Fatty Acid Metabolism in an organism or community that the file does not name
Subsystem of iEcan (maureencarey/paradigm), a genome-scale metabolic model of an organism or community that the file does not name. It holds 4 reactions.
The model file names no subsystems; reactions are grouped by the subsystem or pathway that their identifiers have in BiGG, VMH, KEGG or MetaCyc, so a group may be only a fragment of its pathway.

- ATP + Coniferonic acid (18:4(5Z,9Z,12Z,15Z)) + Coenzyme A => AMP + Coniferonyl-coa + H+ + Diphosphate in the cytoplasm. Coniferonic acid:CoA ligase (AMP-forming), no gene assigned.
- ATP + Coenzyme A + Tetradecenoate (n-C14:1) => AMP + Diphosphate + Tetradecenoyl-CoA (n-C14:1CoA) in the cytoplasm. Fatty acid  CoA ligase  tetradecenoate (EC 6.2.1.3), no gene assigned.
- ATP + Coenzyme A + Pinolenic acid (18:3(5Z,9Z,12Z)) => AMP + Pinolenyl-coa + Diphosphate in the cytoplasm. Pinolenic acid:CoA ligase (AMP-forming), no gene assigned.
- ATP + Coenzyme A + Dodecanoate (n-C12:0) => AMP + Dodecanoyl-CoA (n-C12:0CoA) + Diphosphate in the cytoplasm. Long-Chain-Fatty-Acid Coenzyme A Ligase, no gene assigned.